One subsystem of ModelinRefCondition_dgdg184_6_9_12_15_c (bgoli/cbmpy-dev), a genome-scale metabolic model of an organism or community that the file does not name: 34 reactions.
The model file names no subsystems; reactions are grouped by the subsystem or pathway that their identifiers have in BiGG, VMH, KEGG or MetaCyc, so a group may be only a fragment of its pathway.

reaction | equation | compartment | EC | gene rule | PMID
L-hydroxyproline reductase (NADP) | 2 H+ + NADPH + L-1-Pyrroline-3-hydroxy-5-carboxylate ⇌ NADP+ + trans-4-Hydroxy-L-proline | cytosol | 1.5.1.12, 1.5.1.2 | - | -
L-hydroxyproline reductase (NAD) | 2 H+ + NADH + L-1-Pyrroline-3-hydroxy-5-carboxylate ⇌ NAD+ + trans-4-Hydroxy-L-proline | cytosol | 1.5.1.12, 1.5.1.2 | - | -
L-Proline,2-oxoglutarate:oxygen oxidoreductase (4-hydroxylating) (ER) | O2 + L-Proline + 2-Oxoglutarate ⇌ Succinate + CO2 + trans-4-Hydroxy-L-proline | cytosol | 1.14.11, 1.14.11.2 | - | -
Carbamate kinase | ATP + CO2 + Ammonium → ADP + 2 H+ + Carbamoyl phosphate | cytosol | - | - | -
ornithine carbamoyltransferase | Carbamoyl phosphate + Ornithine ⇌ H+ + Phosphate + L-Citrulline | cytosol | 2.1.3.3 | - | -
argininosuccinate synthase | ATP + L-Aspartate + L-Citrulline → H+ + Diphosphate + AMP + N(omega)-(L-Arginino)succinate | cytosol | 6.3.4.5 | - | -
argininosuccinate lyase | N(omega)-(L-Arginino)succinate ⇌ Fumarate + L-Arginine | cytosol | 4.3.2.1 | - | -
arginine decarboxylase | H+ + L-Arginine → CO2 + Agmatine | cytosol | 4.1.1.19 | - | -
agmatinase | H2O + Agmatine → Putrescine + Urea | cytosol | 3.5.3.11 | - | -
spermidine synthase | Putrescine + S-Adenosylmethioninamine → H+ + 5-Methylthioadenosine + Spermidine | cytosol | 2.5.1.16 | - | -
5'-methylthioadenosine phosphorylase | Phosphate + 5-Methylthioadenosine → Adenine + 5-Methylthio-5-deoxy-D-ribose 1-phosphate | cytosol | 2.4.2.28 | - | -
5-methylthioribose-1-phosphate isomerase | 5-Methylthio-5-deoxy-D-ribose 1-phosphate → 5-Methylthio-5-deoxy-D-ribulose 1-phosphate | cytosol | 5.3.1.23 | - | -
amidase | H2O + 4-Guanidinobutanamide → Ammonium + 4-Guanidinobutanoate | cytosol | 3.5.1.4 | - | -
4 Guanidinobutanoate | 4-Guanidinobutanal + NAD+ + H2O ⇌ 4-Guanidinobutanoate + NADH + H+ | cytosol | 1.2.1.54 | - | -
4-Guanidinobutanoate amidinohydrolase | 4-Guanidinobutanoate + H2O → 4-Aminobutanoate + Urea | cytosol | 3.5.3.7 | - | -
4-aminobutyrate transaminase | 4-Aminobutanoate + 2-Oxoglutarate → L-Glutamate + Succinic semialdehyde | cytosol | 2.6.1.19 | - | -
N-acetylglutamate synthase | Acetyl-CoA + L-Glutamate → H+ + N-Acetyl-L-glutamate + CoA | cytosol | 2.3.1.1 | - | -
acetylglutamate kinase | ATP + N-Acetyl-L-glutamate → ADP + N-Acetyl-L-glutamyl 5-phosphate | cytosol | 2.7.2.8 | - | -
N-acetyl-g-glutamyl-phosphate reductase | NADP+ + Phosphate + N-Acetyl-L-glutamate 5-semialdehyde ⇌ H+ + NADPH + N-Acetyl-L-glutamyl 5-phosphate | cytosol | 1.2.1.38 | - | -
acetylornithine transaminase | N2-Acetyl-L-ornithine + 2-Oxoglutarate ⇌ L-Glutamate + N-Acetyl-L-glutamate 5-semialdehyde | cytosol | 2.6.1.11 | - | -
glutamate 5-kinase | ATP + L-Glutamate → ADP + L-Glutamate 5-phosphate | cytosol | 2.7.2.11 | - | -
glutamate-5-semialdehyde dehydrogenase | H+ + NADPH + L-Glutamate 5-phosphate → NADP+ + Phosphate + L-Glutamate 5-semialdehyde | cytosol | 1.2.1.41 | - | -
L-glutamate 5-semialdehyde dehydratase (spontaneous) | L-Glutamate 5-semialdehyde → H+ + H2O + 1-Pyrroline-5-carboxylate | cytosol | - | - | -
pyrroline-5-carboxylate reductase(nadph) | 2 H+ + NADPH + 1-Pyrroline-5-carboxylate → NADP+ + L-Proline | cytosol | 1.5.1.2 | - | -
Proline dehydrogenase | FAD [cytosol] + L-Proline [cytosol] → H+ [cytosol] + FADH2 [extracellular space] + 1-Pyrroline-5-carboxylate [cytosol] | several | 1.5.-.-, 1.5.99.8 | - | -
1-pyrroline-5-carboxylate dehydrogenase | NAD+ + 2 H2O + 1-Pyrroline-5-carboxylate → H+ + NADH + L-Glutamate | cytosol | 1.2.1.88, 1.5.1.12 | - | -
pyrroline-5-carboxylate reductase(nadh) | 2 H+ + NADH + 1-Pyrroline-5-carboxylate → NAD+ + L-Proline | cytosol | 1.5.1.2, 1.5.99.8 | - | -
N4-Acetylaminobutanal_NAD+ oxidoreductase | NAD+ + H2O + N4-Acetylaminobutanal → 2 H+ + NADH + 4-Acetamidobutanoate | cytosol | 1.2.1.3 | - | -
ornithine transaminase | 2-Oxoglutarate + Ornithine → L-Glutamate + L-Glutamate 5-semialdehyde | cytosol | 2.6.1.13 | - | -
Aminobutyraldehyde dehydrogenase | NAD+ + H2O + 4-Aminobutanal → 2 H+ + NADH + 4-Aminobutanoate | cytosol | 1.2.1.-, 1.2.1.19, 1.2.1.3 | - | -
adenosylmethionine decarboxylase | H+ + S-Adenosyl-L-methionine → CO2 + S-Adenosylmethioninamine | cytosol | 4.1.1.50 | - | -
carbamoyl-phosphate synthase (glutamine-hydrolysing) | 2 ATP + H2O + Bicarbonate + L-Glutamine → 2 ADP + 2 H+ + Phosphate + L-Glutamate + Carbamoyl phosphate | cytosol | 6.3.5.5 | - | -
L-1-pyrroline-3-hydroxy-5-carboxylate dehydrogenase | NAD+ + 2 H2O + L-1-Pyrroline-3-hydroxy-5-carboxylate → H+ + NADH + L-erythro-4-Hydroxyglutamate | cytosol | 1.2.1.88, 1.5.1, 1.5.1.12 | - | -
L-erythro-4-Hydroxyglutamate_2-oxoglutarate aminotransferase | 2-Oxoglutarate + L-erythro-4-Hydroxyglutamate → L-Glutamate + 4-Hydroxy-2-oxoglutarate | cytosol | 2.6.1.23 | - | -

Subsystem: Arginine and proline metabolism